Naphthalene degradation in Klebsiella pneumoniae 361 1301
Subsystem of AGORA2 Klebsiella pneumoniae 361 1301, a genome-scale metabolic model of Klebsiella pneumoniae 361 1301, version 2.01. It holds 5 reactions and 3 genes.
Reactions are grouped by the subsystem they have in other AGORA2 strains.

1. salicylate,NADH:oxygen oxidoreductase (HSNOOX), EC 1.14.13.1
   4-Hydroxymethylsalicylate + 2 H+ + NADH + O2 → 4-Hydroxymethylcatechol + CO2 + H2O + NAD+  (cytoplasm)
   Genes: J050_RS16500

2. salicylate,NADH:oxygen oxidoreductase (MCREAOOX), EC 1.14.13.1
   2 H+ + m-Cresotic acid + NADH + O2 → 4-Methylcatechol + CO2 + H2O + NAD+  (cytoplasm)
   Genes: J050_RS16500

3. Spore photoproduct lyase (EC 4.1.99.-) (NP2MSUCCS)
   2-Methylnaphthalene + Fumarate → Naphthyl-2-methyl-succinic acid  (cytoplasm)
   Genes: WP_002916855.1

4. Acetyl-CoA:acetoacetyl-CoA transferase, alpha subunit (EC 2.8.3.8) (SNCOAT), EC 2.8.3.-
   Naphthyl-2-methyl-succinic acid + Succinyl-CoA ⇌ Naphthyl-2-methyl-succinyl-CoA + Succinate  (cytoplasm)
   Genes: J050_RS16325 and J050_RS16325

5. salicylate,NADH:oxygen oxidoreductase (SNOOX), EC 1.14.13.1
   3-Methylsalicylate + 2 H+ + NADH + O2 → 3-Methylcatechol + CO2 + H2O + NAD+  (cytoplasm)
   Genes: J050_RS16500

Genes: J050_RS16500, WP_002916855.1, J050_RS16325